Peptide metabolism in Bacteroides sp 20 3
Subsystem of AGORA2 Bacteroides sp 20 3, a genome-scale metabolic model of Bacteroides sp 20 3, version 2.01. It holds 18 reactions and 5 genes.

reaction | equation | compartment | EC | gene rule | PMID
Hydrolysis of L-alanyl-L-aspartate | L-alanyl-L-aspartate + H2O <-> L-alanine + L-aspartate | cytosol | 3.4.11.23 | 469591.4.peg.1528 or 469591.4.peg.1528 or 469591.4.peg.2859 or 469591.4.peg.3401 or 469591.4.peg.3969 or 469591.4.peg.4471 | -
Hydrolysis of L-alanyl-L-glutamine | L-alanyl-L-glutamine + H2O <-> L-alanine + L-glutamine | cytosol | 3.4.11.23 | 469591.4.peg.1528 or 469591.4.peg.1528 or 469591.4.peg.2859 or 469591.4.peg.3401 or 469591.4.peg.3969 or 469591.4.peg.4471 | -
Hydrolysis of L-alanyl-L-glutamate | L-alanyl-L-glutamate + H2O <-> L-alanine + L-glutamate | cytosol | 3.4.11.23 | 469591.4.peg.1528 or 469591.4.peg.1528 or 469591.4.peg.2859 or 469591.4.peg.3401 or 469591.4.peg.3969 or 469591.4.peg.4471 | -
Hydrolysis of L-alanylglycine | L-alanylglycine + H2O <-> L-alanine + Glycine | cytosol | 3.4.11.23 | 469591.4.peg.1528 or 469591.4.peg.1528 or 469591.4.peg.2859 or 469591.4.peg.3401 or 469591.4.peg.3969 or 469591.4.peg.4471 | -
Hydrolysis of L-alanyl-L-histidine | L-alanyl-L-histidine + H2O <-> L-alanine + L-histidine | cytosol | 3.4.11.23 | 469591.4.peg.1528 or 469591.4.peg.1528 or 469591.4.peg.2859 or 469591.4.peg.3401 or 469591.4.peg.3969 or 469591.4.peg.4471 | -
Hydrolysis of L-alanyl-L-leucine | L-alanyl-L-leucine + H2O <-> L-alanine + L-leucine | cytosol | 3.4.11.23 | 469591.4.peg.1528 or 469591.4.peg.1528 or 469591.4.peg.2859 or 469591.4.peg.3401 or 469591.4.peg.3969 or 469591.4.peg.4471 | -
Hydrolysis of L-alanyl-L-threonine | L-alanyl-L-threonine + H2O <-> L-alanine + L-threonine | cytosol | 3.4.11.23 | 469591.4.peg.1528 or 469591.4.peg.1528 or 469591.4.peg.2859 or 469591.4.peg.3401 or 469591.4.peg.3969 or 469591.4.peg.4471 | -
Hydrolysis of L-methionyl-L-alanine | H2O + L-methionyl-L-alanine <-> L-alanine + L-methionine | cytosol | 3.4.11.23 | 469591.4.peg.1528 or 469591.4.peg.1528 or 469591.4.peg.2859 or 469591.4.peg.3401 or 469591.4.peg.3969 or 469591.4.peg.4471 | -
Hydrolysis of Glycyl-L-methionine | Glycyl-L-methionine + H2O <-> Glycine + L-methionine | cytosol | 3.4.11.23 | 469591.4.peg.1528 or 469591.4.peg.1528 or 469591.4.peg.2859 or 469591.4.peg.3401 or 469591.4.peg.3969 or 469591.4.peg.4471 | -
Hydrolysis of Glycyl-L-asparagine | Glycyl-L-asparagine + H2O <-> L-asparagine + Glycine | cytosol | 3.4.11.23 | 469591.4.peg.1528 or 469591.4.peg.1528 or 469591.4.peg.2859 or 469591.4.peg.3401 or 469591.4.peg.3969 or 469591.4.peg.4471 | -
Hydrolysis of Glycyl-L-aspartate | Glycyl-L-aspartate + H2O <-> L-aspartate + Glycine | cytosol | 3.4.11.23 | 469591.4.peg.1528 or 469591.4.peg.1528 or 469591.4.peg.2859 or 469591.4.peg.3401 or 469591.4.peg.3969 or 469591.4.peg.4471 | -
Hydrolysis of Glycyl-L-glutamine | Glycyl-L-glutamine + H2O <-> L-glutamine + Glycine | cytosol | 3.4.11.23 | 469591.4.peg.1528 or 469591.4.peg.1528 or 469591.4.peg.2859 or 469591.4.peg.3401 or 469591.4.peg.3969 or 469591.4.peg.4471 | -
Hydrolysis of Glycyl-L-glutamate | Glycyl-L-glutamate + H2O <-> L-glutamate + Glycine | cytosol | 3.4.11.23 | 469591.4.peg.1528 or 469591.4.peg.1528 or 469591.4.peg.2859 or 469591.4.peg.3401 or 469591.4.peg.3969 or 469591.4.peg.4471 | -
Hydrolysis of Glycylleucine | Glycylleucine + H2O <-> Glycine + L-leucine | cytosol | 3.4.11.2 | 469591.4.peg.1528 or 469591.4.peg.1528 or 469591.4.peg.2859 or 469591.4.peg.3401 or 469591.4.peg.3969 or 469591.4.peg.4471 | -
Hydrolysis of Glycylphenylalanine | Glycylphenylalanine + H2O <-> Glycine + L-phenylalanine | cytosol | 3.4.11.2 | 469591.4.peg.1528 or 469591.4.peg.1528 or 469591.4.peg.2859 or 469591.4.peg.3401 or 469591.4.peg.3969 or 469591.4.peg.4471 | -
Hydrolysis of Prolylglycine | Glycylproline + H2O <-> Glycine + L-proline | cytosol | 3.4.13.18 | 469591.4.peg.1528 or 469591.4.peg.1528 or 469591.4.peg.2859 or 469591.4.peg.3401 or 469591.4.peg.3969 or 469591.4.peg.4471 | -
Hydrolysis of Glycyl-L-tyrosine | Glycyl-L-tyrosine + H2O <-> Glycine + L-tyrosine | cytosol | 3.4.11.23 | 469591.4.peg.1528 or 469591.4.peg.1528 or 469591.4.peg.2859 or 469591.4.peg.3401 or 469591.4.peg.3969 or 469591.4.peg.4471 | -
Gly-Cys aminopeptidase | Gly-Cys + H2O -> L-cysteine + Glycine | cytosol | - | 469591.4.peg.1528 or 469591.4.peg.1528 or 469591.4.peg.2859 or 469591.4.peg.3401 or 469591.4.peg.3969 or 469591.4.peg.4471 | -